The Consensus Genome-Scale Metabolic Model of Yeast (hongzhonglu/digital_cell_course): Pantothenate and coa biosynthesis
Organism: Saccharomyces cerevisiae S288C
9 reactions and 10 genes.

1. 2-dehydropantoate 2-reductase, EC 1.1.1.169
   2-dehydropantoate + H+ + NADPH -> (R)-pantoate + NADP(+)  (cytoplasm)
   Genes: PAN5 [YHR063C]
   KEGG R02472; MetaNetX MNXR97779

2. pantothenate synthase, EC 6.3.2.1
   (R)-pantoate + ATP + beta-alanine -> (R)-pantothenate + AMP + diphosphate + H+  (cytoplasm)
   Genes: PAN6 [YIL145C]
   KEGG R02473; MetaNetX MNXR102345

3. pantothenate kinase, EC 2.7.1.33
   (R)-pantothenate + ATP -> (R)-4'-phosphopantothenic acid + ADP + H+  (cytoplasm)
   Genes: CAB1 [YDR531W]
   KEGG R03018; MetaNetX MNXR103050

4. phosphopantothenate-cysteine ligase, EC 6.3.2.5
   (R)-4'-phosphopantothenic acid + CTP + L-cysteine -> CMP + diphosphate + H+ + N-[(R)-4-phosphonopantothenoyl]-L-cysteine  (cytoplasm)
   Genes: CAB2 [YIL083C]
   KEGG R04231; MetaNetX MNXR103119

5. phosphopantothenoylcysteine decarboxylase, EC 4.1.1.36
   H+ + N-[(R)-4-phosphonopantothenoyl]-L-cysteine -> CO2 + pantetheine 4'-phosphate  (cytoplasm)
   Genes: CAB3 [YKL088W] and SIS2 [YKR072C] and VHS3 [YOR054C]
   KEGG R03269; MetaNetX MNXR103098

6. pantetheine-phosphate adenylyltransferase, EC 2.7.7.3
   ATP + H+ + pantetheine 4'-phosphate -> 3'-dephospho-CoA + diphosphate  (cytoplasm)
   Genes: CAB4 [YGR277C]
   Evidence: PMID 19266201
   KEGG R03035; MetaNetX MNXR95892

7. dephospho-CoA kinase
   3'-dephospho-CoA + ATP -> ADP + CoA + H+  (cytoplasm)
   Genes: CAB5 [YDR196C]
   KEGG R00130; MetaNetX MNXR97762

8. 3-methyl-2-oxobutanoate hydroxymethyltransferase, EC 2.1.2.11
   3-methyl-2-oxobutanoate + 5,10-methylenetetrahydrofolate + H2O -> 2-dehydropantoate + THF  (mitochondrion)
   Genes: ECM31 [YBR176W]
   KEGG R01226; MetaNetX MNXR101702

9. panthetheine-phosphate adenylyltransferase
   ATP + H+ + pantetheine 4'-phosphate -> 3'-dephospho-CoA + diphosphate  (mitochondrion)
   KEGG R03035; MetaNetX MNXR95892